Nucleotides in an organism or community that the file does not name
Subsystem of NT5022 (franciscozorrilla/melanie_screen_GEMs), a genome-scale metabolic model of an organism or community that the file does not name. It holds 4 reactions and 2 genes.
The model file names no subsystems; reactions are grouped by the subsystem or pathway that their identifiers have in BiGG, VMH, KEGG or MetaCyc, so a group may be only a fragment of its pathway.

reaction | equation | compartment | EC | gene rule | PMID
Adenylate kinase (d form) | DAMP + DATP ⇌ 2 DADP | cytosol | - | NZ_CP028341_1_356 | -
Adenylate kinase | CMP + CTP ⇌ 2 CDP | cytosol | - | - | -
Adenylate kinase | CTP + DCMP ⇌ CDP + DCDP | cytosol | - | - | -
Sulfate adenylyltransferase | ATP + H+ + Sulfate → Adenosine 5'-phosphosulfate + Diphosphate | cytosol | 2.7.7.4 | NZ_CP028341_1_368 | -